One subsystem of AGORA2 Escherichia coli AD30, a genome-scale metabolic model of Escherichia coli AD30, version 2.01: 16 reactions and 30 genes.

- ADP + beta-L-Aldose 1-phosphate <-> ADP-aldose + phosphate in the cytosol. ADP:alpha-D-aldose-1-phosphate adenylyltransferase, encoded by WP_001090388.1.
- Amide + H2O <-> R total + Ammonium in the cytosol. Amide hydrolase, encoded by WP_001298964.1 or ECAD30_RS05040.
- 2,3-bisphosphonato-D-glycerate(5-) + ATP + H+ <-> ADP + Cyclic 2,3-bisphospho-D-glycerate + phosphate in the cytosol. cyclic 2,3-diphosphoglycerate synthase, encoded by WP_001219242.1 or ECAD30_RS06675.
- L-arginine + Glyceraldehyde 3-phosphate <-> H+ + L-N2-(2-Carboxyethyl)arginine + phosphate in the cytosol. D-Glyceraldehyde 3-phosphate phosphatase, encoded by WP_000357259.1 or ECAD30_RS18255.
- CO2 + H2O <-> H+ + Bicarbonate in the cytosol. Carboxylic Acid Dissociation (EC 4.2.1.1), encoded by WP_000658652.1 or WP_000651599.1 or ECAD30_RS12475 or ECAD30_RS16725.
- Peptidylproline-(Omega=0) <-> Peptidylproline-(Omega=180) in the cytosol. Peptidylproline Cis-Trans-Isomerase (EC 5.2.1.8), encoded by WP_000969414.1 or WP_000861334.1.
- tRNA-Containing-N7-Methylguanine + S-Adenosyl-L-homocysteine + H+ <-> tRNA-Guanine + S-Adenosyl-L-methionine in the cytosol. S-Adenosyl-L-Methionine:tRNA Guanine N7-Methyltransferase; (EC 2.1.1.33), encoded by WP_000721512.1.
- N-Substituted-Aminoacyl-tRNA + H2O -> N-Substituted-Amino-Acid + tRNA in the cytosol. Aminoacyl-tRNA Aminoacylhydrolase (EC 3.1.1.29), encoded by ECAD30_RS06050.
- 2-Hydroxymethylnaphthalene + NAD+ <-> 2-Naphthaldehyde + H+ + NADH in the cytosol. alcohol:NAD+ oxidoreductase, encoded by ECAD30_RS09670 or ECAD30_RS02775 or ECAD30_RS12035 or WP_001301151.1 or ECAD30_RS12415 or WP_001058802.1 or ECAD30_RS03460.
- 1-Hydroxymethylnaphthalene + NAD+ <-> 1-Naphthaldehyde + H+ + NADH in the cytosol. alcohol:NAD+ oxidoreductase, encoded by ECAD30_RS03460 or WP_001058802.1 or ECAD30_RS12415 or WP_001301151.1 or ECAD30_RS12035 or ECAD30_RS02775 or ECAD30_RS09670.
- H2O + Phosphate monoester <-> H+ + alcohol + phosphate in the cytosol. Orthophosphoric-monoester phosphohydrolase (alkaline optimum), encoded by WP_000114276.1.
- NAD+ + Peptide diphthamide <-> H+ + Nicotinamide + Peptide N-(ADP-D-ribosyl)diphthamide in the cytosol. NAD+:peptide-diphthamide N-(ADP-D-ribosyl)transferase, encoded by ECAD30_RS16050 or WP_000477811.1.
- Primary alcohol + NAD+ <-> Aldehyde + H+ + NADH in the cytosol. primary_alcohol:NAD+ oxidoreductase, encoded by ECAD30_RS09670 or ECAD30_RS02775 or ECAD30_RS12035 or WP_001301151.1 or ECAD30_RS12415 or WP_001058802.1 or ECAD30_RS03460.
- [Acetyl-CoA carboxylase] phosphate + H2O <-> [Acetyl-CoA carboxylase] + H+ + phosphate in the cytosol. [Acetyl-CoA carboxylase] phosphate phosphohydrolase, encoded by WP_000057869.1 or WP_000482895.1.
- Hydrogen peroxide + methanol -> formaldehyde + 2 H2O in the cytosol. Peroxidase (Multiple Substrates) (EC 1.11.1.21, 1.11.1.6, 1.11.1.7), encoded by (ECAD30_RS21840 or ECAD30_RS04970) or (ECAD30_RS04970 or WP_001199239.1).
- Secondary alcohol + NAD+ <-> H+ + Ketone + NADH in the cytosol. Secondary_alcohol:NAD+ oxidoreductase, encoded by ECAD30_RS09670 or ECAD30_RS02775 or ECAD30_RS12035 or WP_001301151.1 or ECAD30_RS12415 or ECAD30_RS03460 or WP_001058802.1.

Genes: WP_001090388.1, WP_001298964.1, ECAD30_RS05040, WP_001219242.1, ECAD30_RS06675, WP_000357259.1, ECAD30_RS18255, WP_000658652.1, WP_000651599.1, ECAD30_RS12475, ECAD30_RS16725, WP_000969414.1, WP_000861334.1, WP_000721512.1, ECAD30_RS06050, ECAD30_RS09670, ECAD30_RS02775, ECAD30_RS12035, WP_001301151.1, ECAD30_RS12415, WP_001058802.1, ECAD30_RS03460, WP_000114276.1, ECAD30_RS16050, WP_000477811.1, WP_000057869.1, WP_000482895.1, ECAD30_RS21840, ECAD30_RS04970, WP_001199239.1

Subsystem: Miscellaneous